# Cationic antimicrobial peptide (CAMP) resistance - Stenotrophomonas sp. Pemsol
KEGG pathway steo01503
Organism: Stenotrophomonas sp. Pemsol (Prokaryotes > Bacteria > other Gammaproteobacteria > Stenotrophomonas)
Genes are placed on KEGG's reference pathway by orthology. The organism may not use every step.
Only part of this genome's gene assignments is listed here.
Class: Human Diseases > Drug resistance: antimicrobial

## Interactions and regulation (reference wiring, genes placed by orthology)
  Key: -> activation, -| inhibition, => induced expression, =| repressed expression, --- binding, -+- dissociation, ..> indirect effect, -/- lost interaction, ... state change.
  C18G peptide -> PEM_19785 [phoQ]
  PEM_19785 [phoQ] -> PEM_19780 [phoP]
  Polymyxin B (INN)/Colistin (INN) -> PEM_13330 [parS]
  PEM_13330 [parS] -> PEM_13325 [parR]
  PEM_06720 [acrA] group (PEM_06720 [acrA], PEM_11050 [acrA], PEM_13650 [acrA], PEM_14925 [acrA]) --- PEM_06725 [acrB] group (PEM_06725 [acrB], PEM_11055 [acrB], PEM_13645 [acrB], PEM_14920 [acrB])
  the complex of PEM_06720 [acrA] group + PEM_06725 [acrB] group --- PEM_04360 [tolC]/PEM_14285 [tolC]
  PEM_04780 [lpxA] -> KDO2-lipid A

## Genes
  PEM_04780: UDP-N-acetylglucosamine acyltransferase [K00677; EC 2.3.1.129]
  PEM_16175: N-acetylmuramoyl-L-alanine amidase [K01448; EC 3.5.1.28]
  PEM_06720: MexH family multidrug efflux RND transporter periplasmic adaptor subunit [K03585]
  PEM_11050: efflux RND transporter periplasmic adaptor subunit [K03585]
  PEM_13650: efflux transporter periplasmic adaptor subunit [K03585]
  PEM_14925: efflux transporter periplasmic adaptor subunit [K03585]
  PEM_12325: serine protease Do [K04771; EC 3.4.21.107]
  PEM_19785: two-component system, OmpR family, sensor histidine kinase PhoQ [K07637; EC 2.7.13.3]
  PEM_19780: two-component system, OmpR family, response regulator PhoP [K07660]
  PEM_04360: TolC family protein [K12340]
  PEM_14285: hypothetical protein [K12340]
  PEM_12090: phosphatidylglycerol lysyltransferase [K14205; EC 2.3.2.3]
  PEM_13330: two-component system, OmpR family, sensor kinase ParS [K18072; EC 2.7.13.3]
  PEM_13325: two-component system, OmpR family, response regulator ParR [K18073]
  PEM_06725: AcrB/AcrD/AcrF family protein [K18138]
  PEM_11055: multidrug efflux RND transporter permease subunit [K18138]
  PEM_13645: AcrB/AcrD/AcrF family protein [K18138]
  PEM_14920: hydrophobe/amphiphile efflux-1 family RND transporter [K18138]
